Path2Models BMID000000140735: Biosynthesis of siderophore group nonribosomal peptides
Organism: Alicyclobacillus acidocaldarius subsp. acidocaldarius (strain ATCC 27009 / DSM 446 / 104-1A)
1 reaction and 1 gene.
The model assigns no subsystems; reactions are grouped by the KEGG pathway of their KEGG reaction, so a group may be only a fragment of its pathway. Arrows are two-way because the pipeline did not curate directions.

- chorismate(2-) <=> isochorismate(2-) in the intracellular. chorismate hydroxymutase (EC 5.4.4.2, 5.4.99.6), encoded by Aaci_1919.